Taurine and hypotaurine metabolism in Eggerthella lenta
Subsystem of 84112.3 (emmamglass/Bacterial_Pathogens_GENRE_Database), a genome-scale metabolic model of Eggerthella lenta. It holds 4 reactions and 3 genes.
The model file names no subsystems; reactions are grouped by the subsystem or pathway that their identifiers have in BiGG, VMH, KEGG or MetaCyc, so a group may be only a fragment of its pathway.
The model names genes by KEGG entries, such as ele:Elen_1729. These are probably homologs, not this organism's own genes.

1. Acetate Kinase (Ec:2.7.2.1) (rxn34299_c), EC 2.7.2.15
   ATP + Acetate ⇌ Acetylphosphate + ADP  (cytosol)
   Genes: ele:Elen_1729

2. Acetyl-Coa:Phosphate Acetyltransferase (rxn34298_c), EC 2.3.1.8
   Phosphate + Acetyl-CoA ⇌ CoA + Acetylphosphate  (cytosol)
   Genes: ele:Elen_1728

3. 3-Sulfino-L-alanine carboxy-lyase (rxn01784_c), EC 4.1.1.15, 4.1.1.29
   H+ + 3-Sulfinoalanine → Hypotaurine + CO2  (cytosol)
   Genes: ele:Elen_0149

4. 3-Sulfo-L-Alanine Carboxy-Lyase (Taurine-Forming) (rxn01231_c), EC 4.1.1.-, 4.1.1.15, 4.1.1.29
   H+ + L-Cysteate → Taurine + CO2  (cytosol)
   Genes: ele:Elen_0149